One subsystem of 46503.2312 (emmamglass/PATHGENN), a genome-scale metabolic model of Parabacteroides merdae: 13 reactions and 9 genes.
The model file names no subsystems; reactions are grouped by the subsystem or pathway that their identifiers have in BiGG, VMH, KEGG or MetaCyc, so a group may be only a fragment of its pathway.
Gene identifiers with a prefix, such as rhj:HZY79_12550, appear to be sequence matches in KEGG and can belong to other species.

1. NAD-dependent threonine 4-phosphate dehydrogenase, EC 1.1.1.262
   4-(Phosphonooxy)-threonine + NAD ⇌ 2-Amino-3-oxo-4-phosphonooxybutyrate + NADH + H+  (cytosol)
   Genes: rhj:HZY79_12550 or pdi:BDI_0187

2. rxn05116
   H+ + 2-Amino-3-oxo-4-phosphonooxybutyrate → CO2 + 3-Amino-2-oxopropyl phosphate  (cytosol)
   Genes: rhj:HZY79_12550 or pdi:BDI_0187

3. pyridoxine 5'-phosphate synthase, EC 2.6.99.2
   3-Amino-2-oxopropyl phosphate + 1-deoxy-D-xylulose5-phosphate → Pyridoxine phosphate + 2 H2O + Phosphate + H+  (cytosol)
   Genes: pdi:BDI_1545 or tmai:FVE67_08010

4. 2.7.1.35 (Plastidal), EC 2.7.1.-
   Pyridoxol + ATP ⇌ ADP + H+ + Pyridoxine phosphate  (cytosol)
   Genes: pdi:BDI_1722

5. 1.4.3.5 (Plastidal)
   O2 + Pyridoxine phosphate → Pyridoxal phosphate + H2O2  (cytosol)
   Genes: ova:OBV_32760

6. Rxnbwi-11.D, EC 2.7.1.35
   Pyridoxal + ATP ⇌ Pyridoxal phosphate + ADP + H+  (cytosol)
   Genes: pdi:BDI_1722

7. 2.7.1.35 (Plastidal)
   PM + ATP ⇌ Pyridoxamine phosphate + ADP + H+  (cytosol)
   Genes: pdi:BDI_1722

8. 1.4.3.5 (Plastidal)
   H2O + O2 + Pyridoxamine phosphate → NH3 + Pyridoxal phosphate + H2O2  (cytosol)
   Genes: ova:OBV_32760

9. 4-phospho-D-erythronate:NAD+ 2-oxidoreductase, EC 1.1.1.290
   4-Phosphoerythronate + NAD ⇌ 2-Oxo-3-hydroxy-4-phosphobutanoate + NADH + H+  (cytosol)
   Genes: parc:CI960_20370

10. O-Phospho-4-hydroxy-L-threonine:2-oxoglutarate aminotransferase, EC 2.6.1.52
   4-(Phosphonooxy)-threonine + 2-Oxoglutarate ⇌ L-Glutamate + 2-Oxo-3-hydroxy-4-phosphobutanoate  (cytosol)
   Genes: pdi:BDI_0505

11. Pyridoxine:oxygen oxidoreductase (deaminating), EC 1.1.3.12, 1.4.3.5
   O2 + Pyridoxol → H2O2 + Pyridoxal  (cytosol)
   Genes: ova:OBV_32760

12. Pyridoxamine:oxygen oxidoreductase (deaminating), EC 1.4.3.5
   PM + H2O + O2 → NH3 + H2O2 + Pyridoxal  (cytosol)
   Genes: ova:OBV_32760

13. O-Phospho-4-hydroxy-L-threonine phospho-lyase (adding water), EC 4.2.3.1
   H2O + 4-(Phosphonooxy)-threonine → 4-Hydroxy-L-threonine + Phosphate  (cytosol)
   Genes: pdi:BDI_0259

Subsystem: Vitamin B6 metabolism